One subsystem of ecModel_batch (SysBioChalmers/EnzymeConstrained_humanModels), a genome-scale metabolic model of Homo sapiens: 437 reactions and 135 genes (part 2 of 2).

209. (reversible) (No1)
   dCTP [nucleus] + UMP [nucleus] + 1.4775e-06 prot_P30085 [extracellular] → dCDP [nucleus] + UDP [nucleus]
   Genes: CMPK1

210. (reversible) (arm)
   ATP + dCDP → pmet_HMR_7891_REV  (nucleus)
   Genes: NME1-NME2 or NME1 or NME2

211. (reversible) (No1)
   1.0522e-06 prot_P15531 [extracellular] + pmet_HMR_7891_REV [nucleus] → ADP [nucleus] + dCTP [nucleus]
   Genes: NME1

212. (reversible) (No1)
   CMP [nucleus] + dCTP [nucleus] + 2.1368e-06 prot_P30085 [extracellular] → CDP [nucleus] + dCDP [nucleus]
   Genes: CMPK1

213. (reversible) (arm)
   ATP + CDP → pmet_HMR_7885_REV  (nucleus)
   Genes: NME1-NME2 or NME1 or NME2

214. (reversible) (No1)
   1.0522e-06 prot_P15531 [extracellular] + pmet_HMR_7885_REV [nucleus] → ADP [nucleus] + CTP [nucleus]
   Genes: NME1

215. (reversible) (No2)
   1.0522e-06 prot_P22392 [extracellular] + pmet_HMR_7885_REV [nucleus] → ADP [nucleus] + CTP [nucleus]
   Genes: NME2

216. (reversible) (No2)
   1.0522e-06 prot_P22392 [extracellular] + pmet_HMR_7891_REV [nucleus] → ADP [nucleus] + dCTP [nucleus]
   Genes: NME2

217. (reversible) (No1)
   CMP [nucleus] + UTP [nucleus] + 2.1368e-06 prot_P30085 [extracellular] → CDP [nucleus] + UDP [nucleus]
   Genes: CMPK1

218. (reversible) (No2)
   1.0522e-06 prot_P22392 [extracellular] + pmet_HMR_7892_REV [nucleus] → ADP [nucleus] + dATP [nucleus]
   Genes: NME2

219. (reversible) (No1)
   GTP [nucleus] + UMP [nucleus] + 1.4775e-06 prot_P30085 [extracellular] → GDP [nucleus] + UDP [nucleus]
   Genes: CMPK1

220. (reversible) (No1)
   ATP [nucleus] + UMP [nucleus] + 1.4775e-06 prot_P30085 [extracellular] → ADP [nucleus] + UDP [nucleus]
   Genes: CMPK1

221. (No2)
   1.9841e-07 prot_P22392 [extracellular] + pmet_HMR_7892 [nucleus] → ATP [nucleus] + dADP [nucleus]
   Genes: NME2

222. (No2)
   1.9841e-07 prot_P22392 [extracellular] + pmet_HMR_7891 [nucleus] → ATP [nucleus] + dCDP [nucleus]
   Genes: NME2

223. (reversible) (arm)
   ATP + dGDP → pmet_HMR_7888_REV  (nucleus)
   Genes: NME1-NME2 or NME1 or NME2

224. (reversible) (No1)
   1.0522e-06 prot_P15531 [extracellular] + pmet_HMR_7888_REV [nucleus] → ADP [nucleus] + dGTP [nucleus]
   Genes: NME1

225. (reversible) (No1)
   CMP [nucleus] + dGTP [nucleus] + 2.1368e-06 prot_P30085 [extracellular] → CDP [nucleus] + dGDP [nucleus]
   Genes: CMPK1

226. (reversible) (No2)
   1.0522e-06 prot_P22392 [extracellular] + pmet_HMR_7888_REV [nucleus] → ADP [nucleus] + dGTP [nucleus]
   Genes: NME2

227. (No2)
   1.9841e-07 prot_P22392 [extracellular] + pmet_HMR_7888 [nucleus] → ATP [nucleus] + dGDP [nucleus]
   Genes: NME2

228. (No2)
   1.213e-06 prot_P22392 [extracellular] + pmet_HMR_7885 [nucleus] → ATP [nucleus] + CDP [nucleus]
   Genes: NME2

229. (No1)
   GDP [cytosol] + UDP [cytosol] + 7.3099e-06 prot_P30085 [extracellular] → GTP [cytosol] + UMP [cytosol]
   Genes: CMPK1

230. (No1)
   GDP [nucleus] + UDP [nucleus] + 7.3099e-06 prot_P30085 [extracellular] → GTP [nucleus] + UMP [nucleus]
   Genes: CMPK1

231. (No1)
   ADP [mitochondria] + UDP [mitochondria] + 1.4775e-06 prot_Q5EBM0 [extracellular] → ATP [mitochondria] + UMP [mitochondria]
   Genes: CMPK2

232. (arm)
   H2O + UMP → pmet_HMR_7717  (mitochondria)
   Genes: NT5C2 or NT5C3A or NT5C or NT5E or NT5C3B or NT5M

233. (No1)
   9.6117e-07 prot_P49902 [extracellular] + pmet_HMR_7717 [mitochondria] → Pi [mitochondria] + uridine [mitochondria]
   Genes: NT5C2

234. (No2)
   9.6117e-07 prot_Q9H0P0 [extracellular] + pmet_HMR_7717 [mitochondria] → Pi [mitochondria] + uridine [mitochondria]
   Genes: NT5C3A

235. (No3)
   2.8607e-07 prot_Q8TCD5 [extracellular] + pmet_HMR_7717 [mitochondria] → Pi [mitochondria] + uridine [mitochondria]
   Genes: NT5C

236. (No4)
   9.6117e-07 prot_P21589 [extracellular] + pmet_HMR_7717 [mitochondria] → Pi [mitochondria] + uridine [mitochondria]
   Genes: NT5E

237. (No5)
   9.6117e-07 prot_Q969T7 [extracellular] + pmet_HMR_7717 [mitochondria] → Pi [mitochondria] + uridine [mitochondria]
   Genes: NT5C3B

238. (No6)
   2.8607e-07 prot_Q9NPB1 [extracellular] + pmet_HMR_7717 [mitochondria] → Pi [mitochondria] + uridine [mitochondria]
   Genes: NT5M

239. (reversible) (No1)
   ATP [mitochondria] + UMP [mitochondria] + 1.4775e-06 prot_Q5EBM0 [extracellular] → ADP [mitochondria] + UDP [mitochondria]
   Genes: CMPK2

240. (No1)
   ADP [nucleus] + UDP [nucleus] + 1.4775e-06 prot_P30085 [extracellular] → ATP [nucleus] + UMP [nucleus]
   Genes: CMPK1

241. (arm)
   ADP + GTP → pmet_HMR_7882  (nucleus)
   Genes: NME1-NME2 or NME1 or NME2

242. (No1)
   5.623e-06 prot_P15531 [extracellular] + pmet_HMR_7882 [nucleus] → ATP [nucleus] + GDP [nucleus]
   Genes: NME1

243. (No2)
   5.623e-06 prot_P22392 [extracellular] + pmet_HMR_7882 [nucleus] → ATP [nucleus] + GDP [nucleus]
   Genes: NME2

244. (arm)
   cGMP + H2O → pmet_HMR_8083  (nucleus)
   Genes: PDE4A or PDE8A or ENSG00000112541 or PDE4D or IL18BP or PDE5A or PDE3B or PDE1C or PDE6D or PDE7B or PDE4B or PDE6G or PDE7A

245. (No1)
   0.00023343 prot_P27815 [extracellular] + pmet_HMR_8083 [nucleus] → GMP [nucleus] + H+ [nucleus]
   Genes: PDE4A

246. (No2)
   0.00023343 prot_O60658 [extracellular] + pmet_HMR_8083 [nucleus] → GMP [nucleus] + H+ [nucleus]
   Genes: PDE8A

247. (No3)
   0.00012626 prot_Q9Y233 [extracellular] + pmet_HMR_8083 [nucleus] → GMP [nucleus] + H+ [nucleus]
   Genes: ENSG00000112541

248. (No4)
   0.00023343 prot_Q08499 [extracellular] + pmet_HMR_8083 [nucleus] → GMP [nucleus] + H+ [nucleus]
   Genes: PDE4D

249. (No5)
   0.00012626 prot_O95998 [extracellular] + pmet_HMR_8083 [nucleus] → GMP [nucleus] + H+ [nucleus]
   Genes: IL18BP

250. (No6)
   0.00012626 prot_O76074 [extracellular] + pmet_HMR_8083 [nucleus] → GMP [nucleus] + H+ [nucleus]
   Genes: PDE5A

251. (No7)
   4.1646e-07 prot_Q13370 [extracellular] + pmet_HMR_8083 [nucleus] → GMP [nucleus] + H+ [nucleus]
   Genes: PDE3B

252. (No8)
   4.1646e-07 prot_Q14123 [extracellular] + pmet_HMR_8083 [nucleus] → GMP [nucleus] + H+ [nucleus]
   Genes: PDE1C

253. (No9)
   0.00012626 prot_O43924 [extracellular] + pmet_HMR_8083 [nucleus] → GMP [nucleus] + H+ [nucleus]
   Genes: PDE6D

254. (No10)
   0.00023343 prot_Q9NP56 [extracellular] + pmet_HMR_8083 [nucleus] → GMP [nucleus] + H+ [nucleus]
   Genes: PDE7B

255. (No11)
   0.00023343 prot_Q07343 [extracellular] + pmet_HMR_8083 [nucleus] → GMP [nucleus] + H+ [nucleus]
   Genes: PDE4B

256. (No12)
   0.00012626 prot_P18545 [extracellular] + pmet_HMR_8083 [nucleus] → GMP [nucleus] + H+ [nucleus]
   Genes: PDE6G

257. (No13)
   0.00023343 prot_Q13946 [extracellular] + pmet_HMR_8083 [nucleus] → GMP [nucleus] + H+ [nucleus]
   Genes: PDE7A

258. (arm)
   cGMP + H2O → pmet_HMR_8085  (Golgi apparatus)
   Genes: PDE4A or PDE8A or ENSG00000112541 or PDE4D or IL18BP or PDE5A or PDE3B or PDE1C or PDE6D or PDE7B or PDE4B or PDE6G or PDE7A

259. (No1)
   0.00023343 prot_P27815 [extracellular] + pmet_HMR_8085 [Golgi apparatus] → GMP [Golgi apparatus] + H+ [Golgi apparatus]
   Genes: PDE4A

260. (No2)
   0.00023343 prot_O60658 [extracellular] + pmet_HMR_8085 [Golgi apparatus] → GMP [Golgi apparatus] + H+ [Golgi apparatus]
   Genes: PDE8A

261. (No3)
   0.00012626 prot_Q9Y233 [extracellular] + pmet_HMR_8085 [Golgi apparatus] → GMP [Golgi apparatus] + H+ [Golgi apparatus]
   Genes: ENSG00000112541

262. (No4)
   0.00023343 prot_Q08499 [extracellular] + pmet_HMR_8085 [Golgi apparatus] → GMP [Golgi apparatus] + H+ [Golgi apparatus]
   Genes: PDE4D

263. (No5)
   0.00012626 prot_O95998 [extracellular] + pmet_HMR_8085 [Golgi apparatus] → GMP [Golgi apparatus] + H+ [Golgi apparatus]
   Genes: IL18BP

264. (No6)
   0.00012626 prot_O76074 [extracellular] + pmet_HMR_8085 [Golgi apparatus] → GMP [Golgi apparatus] + H+ [Golgi apparatus]
   Genes: PDE5A

265. (No7)
   4.1646e-07 prot_Q13370 [extracellular] + pmet_HMR_8085 [Golgi apparatus] → GMP [Golgi apparatus] + H+ [Golgi apparatus]
   Genes: PDE3B

266. (No8)
   4.1646e-07 prot_Q14123 [extracellular] + pmet_HMR_8085 [Golgi apparatus] → GMP [Golgi apparatus] + H+ [Golgi apparatus]
   Genes: PDE1C

267. (No9)
   0.00012626 prot_O43924 [extracellular] + pmet_HMR_8085 [Golgi apparatus] → GMP [Golgi apparatus] + H+ [Golgi apparatus]
   Genes: PDE6D

268. (No10)
   0.00023343 prot_Q9NP56 [extracellular] + pmet_HMR_8085 [Golgi apparatus] → GMP [Golgi apparatus] + H+ [Golgi apparatus]
   Genes: PDE7B

269. (No11)
   0.00023343 prot_Q07343 [extracellular] + pmet_HMR_8085 [Golgi apparatus] → GMP [Golgi apparatus] + H+ [Golgi apparatus]
   Genes: PDE4B

270. (No12)
   0.00012626 prot_P18545 [extracellular] + pmet_HMR_8085 [Golgi apparatus] → GMP [Golgi apparatus] + H+ [Golgi apparatus]
   Genes: PDE6G

271. (No13)
   0.00023343 prot_Q13946 [extracellular] + pmet_HMR_8085 [Golgi apparatus] → GMP [Golgi apparatus] + H+ [Golgi apparatus]
   Genes: PDE7A

272. (arm)
   cAMP + H2O → pmet_HMR_8087  (Golgi apparatus)
   Genes: PDE4A or PDE8A or ENSG00000112541 or PDE4D or IL18BP or PDE5A or PDE3B or PDE1C or PDE6D or PDE7B or PDE4B or PDE6G or PDE7A

273. (No1)
   4.1459e-05 prot_P27815 [extracellular] + pmet_HMR_8087 [Golgi apparatus] → AMP [Golgi apparatus] + H+ [Golgi apparatus]
   Genes: PDE4A

274. (No2)
   4.1459e-05 prot_O60658 [extracellular] + pmet_HMR_8087 [Golgi apparatus] → AMP [Golgi apparatus] + H+ [Golgi apparatus]
   Genes: PDE8A

275. (No3)
   4.8991e-07 prot_Q9Y233 [extracellular] + pmet_HMR_8087 [Golgi apparatus] → AMP [Golgi apparatus] + H+ [Golgi apparatus]
   Genes: ENSG00000112541

276. (No4)
   4.1459e-05 prot_Q08499 [extracellular] + pmet_HMR_8087 [Golgi apparatus] → AMP [Golgi apparatus] + H+ [Golgi apparatus]
   Genes: PDE4D

277. (No5)
   4.1459e-05 prot_O95998 [extracellular] + pmet_HMR_8087 [Golgi apparatus] → AMP [Golgi apparatus] + H+ [Golgi apparatus]
   Genes: IL18BP

278. (No6)
   6.3131e-08 prot_O76074 [extracellular] + pmet_HMR_8087 [Golgi apparatus] → AMP [Golgi apparatus] + H+ [Golgi apparatus]
   Genes: PDE5A

279. (No7)
   4.8991e-07 prot_Q13370 [extracellular] + pmet_HMR_8087 [Golgi apparatus] → AMP [Golgi apparatus] + H+ [Golgi apparatus]
   Genes: PDE3B

280. (No8)
   4.8991e-07 prot_Q14123 [extracellular] + pmet_HMR_8087 [Golgi apparatus] → AMP [Golgi apparatus] + H+ [Golgi apparatus]
   Genes: PDE1C

281. (No9)
   4.1459e-05 prot_O43924 [extracellular] + pmet_HMR_8087 [Golgi apparatus] → AMP [Golgi apparatus] + H+ [Golgi apparatus]
   Genes: PDE6D

282. (No10)
   4.1459e-05 prot_Q9NP56 [extracellular] + pmet_HMR_8087 [Golgi apparatus] → AMP [Golgi apparatus] + H+ [Golgi apparatus]
   Genes: PDE7B

283. (No11)
   4.1459e-05 prot_Q07343 [extracellular] + pmet_HMR_8087 [Golgi apparatus] → AMP [Golgi apparatus] + H+ [Golgi apparatus]
   Genes: PDE4B

284. (No12)
   6.3131e-08 prot_P18545 [extracellular] + pmet_HMR_8087 [Golgi apparatus] → AMP [Golgi apparatus] + H+ [Golgi apparatus]
   Genes: PDE6G

285. (No13)
   4.1459e-05 prot_Q13946 [extracellular] + pmet_HMR_8087 [Golgi apparatus] → AMP [Golgi apparatus] + H+ [Golgi apparatus]
   Genes: PDE7A

286. (arm)
   ADP-glucose + H2O → pmet_HMR_8443  (cytosol)
   Genes: NUDT5 or ADPRM or NUDT9

287. (No1)
   1.9984e-06 prot_Q9UKK9 [extracellular] + pmet_HMR_8443 [cytosol] → AMP [cytosol] + glucose-1-phosphate [cytosol] + 2 H+ [cytosol]
   Genes: NUDT5

288. (No2)
   1.298e-06 prot_Q3LIE5 [extracellular] + pmet_HMR_8443 [cytosol] → AMP [cytosol] + glucose-1-phosphate [cytosol] + 2 H+ [cytosol]
   Genes: ADPRM

289. (No3)
   3.0525e-05 prot_Q9BW91 [extracellular] + pmet_HMR_8443 [cytosol] → AMP [cytosol] + glucose-1-phosphate [cytosol] + 2 H+ [cytosol]
   Genes: NUDT9

290. (arm)
   ADP-mannose + H2O → pmet_HMR_8444  (cytosol)
   Genes: NUDT5 or ADPRM or NUDT9

291. (No1)
   2.8345e-06 prot_Q9UKK9 [extracellular] + pmet_HMR_8444 [cytosol] → AMP [cytosol] + 2 H+ [cytosol] + mannose-1-phosphate [cytosol]
   Genes: NUDT5

292. (No2)
   1.1574e-06 prot_Q3LIE5 [extracellular] + pmet_HMR_8444 [cytosol] → AMP [cytosol] + 2 H+ [cytosol] + mannose-1-phosphate [cytosol]
   Genes: ADPRM

293. (No3)
   4.6296e-06 prot_Q9BW91 [extracellular] + pmet_HMR_8444 [cytosol] → AMP [cytosol] + 2 H+ [cytosol] + mannose-1-phosphate [cytosol]
   Genes: NUDT9

294. (arm)
   ATP + cytidine → pmet_HMR_8445  (mitochondria)
   Genes: UCK1 or UCK2 or UCKL1

295. (No1)
   8.6806e-05 prot_Q9HA47 [extracellular] + pmet_HMR_8445 [mitochondria] → ADP [mitochondria] + CMP [mitochondria] + H+ [mitochondria]
   Genes: UCK1

296. (No2)
   8.6806e-05 prot_Q9BZX2 [extracellular] + pmet_HMR_8445 [mitochondria] → ADP [mitochondria] + CMP [mitochondria] + H+ [mitochondria]
   Genes: UCK2

297. (No3)
   8.6806e-05 prot_Q9NWZ5 [extracellular] + pmet_HMR_8445 [mitochondria] → ADP [mitochondria] + CMP [mitochondria] + H+ [mitochondria]
   Genes: UCKL1

298. (No1)
   deoxyadenosine + H2O + 1.5432e-06 prot_P00813 → deoxyinosine + NH3  (extracellular)
   Genes: ADA

299. (arm)
   ATP + 2 H2O → pmet_HMR_8474  (extracellular)
   Genes: ENTPD1 or CANT1 or ENTPD5 or ENTPD4 or ENTPD6

300. (No1)
   3.23e-07 prot_P49961 + pmet_HMR_8474 → AMP + 2 H+ + 2 Pi  (extracellular)
   Genes: ENTPD1

301. (No2)
   1.1671e-06 prot_Q8WVQ1 + pmet_HMR_8474 → AMP + 2 H+ + 2 Pi  (extracellular)
   Genes: CANT1

302. (No3)
   7.2527e-08 prot_O75356 + pmet_HMR_8474 → AMP + 2 H+ + 2 Pi  (extracellular)
   Genes: ENTPD5

303. (No4)
   1.1671e-06 prot_Q9Y227 + pmet_HMR_8474 → AMP + 2 H+ + 2 Pi  (extracellular)
   Genes: ENTPD4

304. (No5)
   1.1671e-06 prot_O75354 + pmet_HMR_8474 → AMP + 2 H+ + 2 Pi  (extracellular)
   Genes: ENTPD6

305. (arm)
   H+ + NADPH + oxidized thioredoxin → pmet_HMR_8482  (mitochondria)
   Genes: TXNRD2 or TXNRD3 or TXNRD1

306. (No1)
   8.3417e-06 prot_Q9NNW7 [extracellular] + pmet_HMR_8482 [mitochondria] → NADP+ [mitochondria] + thioredoxin [mitochondria]
   Genes: TXNRD2

307. (No2)
   8.3417e-06 prot_Q86VQ6 [extracellular] + pmet_HMR_8482 [mitochondria] → NADP+ [mitochondria] + thioredoxin [mitochondria]
   Genes: TXNRD3

308. (No3)
   8.3417e-06 prot_Q16881 [extracellular] + pmet_HMR_8482 [mitochondria] → NADP+ [mitochondria] + thioredoxin [mitochondria]
   Genes: TXNRD1

309. (arm)
   H2O + UDP → pmet_HMR_8485  (Golgi apparatus)
   Genes: CANT1 or ENTPD4 or ENTPD6

310. (No1)
   1.1671e-06 prot_Q8WVQ1 [extracellular] + pmet_HMR_8485 [Golgi apparatus] → H+ [Golgi apparatus] + Pi [Golgi apparatus] + UMP [Golgi apparatus]
   Genes: CANT1

311. (No2)
   1.1671e-06 prot_Q9Y227 [extracellular] + pmet_HMR_8485 [Golgi apparatus] → H+ [Golgi apparatus] + Pi [Golgi apparatus] + UMP [Golgi apparatus]
   Genes: ENTPD4

312. (No3)
   1.1671e-06 prot_O75354 [extracellular] + pmet_HMR_8485 [Golgi apparatus] → H+ [Golgi apparatus] + Pi [Golgi apparatus] + UMP [Golgi apparatus]
   Genes: ENTPD6

313. (arm)
   H2O + UMP → pmet_HMR_8487  (extracellular)
   Genes: NT5C3A or NT5E

314. (No1)
   9.6117e-07 prot_Q9H0P0 + pmet_HMR_8487 → Pi + uridine  (extracellular)
   Genes: NT5C3A

315. (No2)
   9.6117e-07 prot_P21589 + pmet_HMR_8487 → Pi + uridine  (extracellular)
   Genes: NT5E

316. (No1)
   H2O [cytosol] + XTP [cytosol] + 4.2735e-07 prot_Q9BY32 [extracellular] → H+ [cytosol] + PPi [cytosol] + xanthosine-5-phosphate [cytosol]
   Genes: ITPA

317. (No1)
   H2O [cytosol] + ITP [cytosol] + 4.2735e-07 prot_Q9BY32 [extracellular] → H+ [cytosol] + IMP [cytosol] + PPi [cytosol]
   Genes: ITPA

318. (reversible) (No1)
   CMP [cytosol] + GTP [cytosol] + 2.1368e-06 prot_P30085 [extracellular] → CDP [cytosol] + GDP [cytosol]
   Genes: CMPK1

319. (reversible) (No1)
   ATP [cytosol] + CMP [cytosol] + 2.1368e-06 prot_P30085 [extracellular] → ADP [cytosol] + CDP [cytosol]
   Genes: CMPK1

320. (reversible) (No1)
   AMP [mitochondria] + GTP [mitochondria] + 2.3742e-06 prot_Q9UIJ7 [extracellular] → ADP [mitochondria] + GDP [mitochondria]
   Genes: AK3

321. (reversible) (arm)
   ATP + GDP → pmet_HMR_7882_REV  (nucleus)
   Genes: NME1-NME2 or NME1 or NME2

322. (reversible) (No1)
   1.0522e-06 prot_P15531 [extracellular] + pmet_HMR_7882_REV [nucleus] → ADP [nucleus] + GTP [nucleus]
   Genes: NME1

323. (reversible) (No2)
   1.0522e-06 prot_P22392 [extracellular] + pmet_HMR_7882_REV [nucleus] → ADP [nucleus] + GTP [nucleus]
   Genes: NME2

324. (reversible) (arm)
   ATP + UDP → pmet_HMR_7883_REV  (mitochondria)
   Genes: NME1-NME2 or NME3 or NME4 or NME5 or NME7 or AK9 or NME6 or NME1 or NME2

325. (reversible) (No1)
   1.0522e-06 prot_Q13232 [extracellular] + pmet_HMR_7883_REV [mitochondria] → ADP [mitochondria] + UTP [mitochondria]
   Genes: NME3

326. (arm)
   ADP + UTP → pmet_HMR_7883  (mitochondria)
   Genes: NME1-NME2 or NME3 or NME4 or NME5 or NME7 or AK9 or NME6 or NME1 or NME2

327. (No1)
   1.9841e-07 prot_Q13232 [extracellular] + pmet_HMR_7883 [mitochondria] → ATP [mitochondria] + UDP [mitochondria]
   Genes: NME3

328. (No2)
   1.9841e-07 prot_O00746 [extracellular] + pmet_HMR_7883 [mitochondria] → ATP [mitochondria] + UDP [mitochondria]
   Genes: NME4

329. (No3)
   5.5556e-07 prot_P56597 [extracellular] + pmet_HMR_7883 [mitochondria] → ATP [mitochondria] + UDP [mitochondria]
   Genes: NME5

330. (No4)
   1.9841e-07 prot_Q9Y5B8 [extracellular] + pmet_HMR_7883 [mitochondria] → ATP [mitochondria] + UDP [mitochondria]
   Genes: NME7

331. (No5)
   5.5556e-07 prot_Q5TCS8 [extracellular] + pmet_HMR_7883 [mitochondria] → ATP [mitochondria] + UDP [mitochondria]
   Genes: AK9

332. (No6)
   1.9841e-07 prot_O75414 [extracellular] + pmet_HMR_7883 [mitochondria] → ATP [mitochondria] + UDP [mitochondria]
   Genes: NME6

333. (No7)
   1.9841e-07 prot_P15531 [extracellular] + pmet_HMR_7883 [mitochondria] → ATP [mitochondria] + UDP [mitochondria]
   Genes: NME1

334. (No8)
   1.9841e-07 prot_P22392 [extracellular] + pmet_HMR_7883 [mitochondria] → ATP [mitochondria] + UDP [mitochondria]
   Genes: NME2

335. (reversible) (No2)
   1.0522e-06 prot_O00746 [extracellular] + pmet_HMR_7883_REV [mitochondria] → ADP [mitochondria] + UTP [mitochondria]
   Genes: NME4

336. (reversible) (No3)
   1.0522e-06 prot_P56597 [extracellular] + pmet_HMR_7883_REV [mitochondria] → ADP [mitochondria] + UTP [mitochondria]
   Genes: NME5

337. (reversible) (No4)
   1.0522e-06 prot_Q9Y5B8 [extracellular] + pmet_HMR_7883_REV [mitochondria] → ADP [mitochondria] + UTP [mitochondria]
   Genes: NME7

338. (reversible) (No5)
   1.0522e-06 prot_Q5TCS8 [extracellular] + pmet_HMR_7883_REV [mitochondria] → ADP [mitochondria] + UTP [mitochondria]
   Genes: AK9

339. (reversible) (No6)
   1.0522e-06 prot_O75414 [extracellular] + pmet_HMR_7883_REV [mitochondria] → ADP [mitochondria] + UTP [mitochondria]
   Genes: NME6

340. (reversible) (No7)
   1.0522e-06 prot_P15531 [extracellular] + pmet_HMR_7883_REV [mitochondria] → ADP [mitochondria] + UTP [mitochondria]
   Genes: NME1

341. (reversible) (No8)
   1.0522e-06 prot_P22392 [extracellular] + pmet_HMR_7883_REV [mitochondria] → ADP [mitochondria] + UTP [mitochondria]
   Genes: NME2

342. (reversible) (arm)
   ATP + UDP → pmet_HMR_7884_REV  (nucleus)
   Genes: NME1-NME2 or NME1 or NME2

343. (reversible) (No1)
   1.0522e-06 prot_P15531 [extracellular] + pmet_HMR_7884_REV [nucleus] → ADP [nucleus] + UTP [nucleus]
   Genes: NME1

344. (reversible) (No2)
   1.0522e-06 prot_P22392 [extracellular] + pmet_HMR_7884_REV [nucleus] → ADP [nucleus] + UTP [nucleus]
   Genes: NME2

345. (reversible) (No1)
   ATP [nucleus] + CMP [nucleus] + 2.1368e-06 prot_P30085 [extracellular] → ADP [nucleus] + CDP [nucleus]
   Genes: CMPK1

346. (reversible) (No1)
   CMP [nucleus] + GTP [nucleus] + 2.1368e-06 prot_P30085 [extracellular] → CDP [nucleus] + GDP [nucleus]
   Genes: CMPK1

347. (No1)
   ATP [mitochondria] + dUMP [mitochondria] + 5.787e-05 prot_P23919 [extracellular] → ADP [mitochondria] + dUDP [mitochondria]
   Genes: DTYMK

348. (No1)
   ATP [cytosol] + deoxyuridine [cytosol] + 5.2411e-05 prot_P04183 [extracellular] → ADP [cytosol] + dUMP [cytosol] + H+ [cytosol]
   Genes: TK1

349. (No1)
   2-deoxy-D-ribose-1-phosphate [cytosol] + uracil [cytosol] + 6.5591e-05 prot_Q16831 [extracellular] → deoxyuridine [cytosol] + Pi [cytosol]
   Genes: UPP1

350. (reversible) (No1)
   deoxyuridine [cytosol] + Pi [cytosol] + 6.5591e-05 prot_Q16831 [extracellular] → 2-deoxy-D-ribose-1-phosphate [cytosol] + uracil [cytosol]
   Genes: UPP1

351. (No1)
   ATP [mitochondria] + deoxyuridine [mitochondria] + 5.2411e-05 prot_O00142 [extracellular] → ADP [mitochondria] + dUMP [mitochondria] + H+ [mitochondria]
   Genes: TK2

352. (arm)
   dUMP + H2O → pmet_HMR_6626  (mitochondria)
   Genes: NT5C or NT5M

353. (No1)
   2.8607e-07 prot_Q8TCD5 [extracellular] + pmet_HMR_6626 [mitochondria] → deoxyuridine [mitochondria] + Pi [mitochondria]
   Genes: NT5C

354. (No2)
   2.8607e-07 prot_Q9NPB1 [extracellular] + pmet_HMR_6626 [mitochondria] → deoxyuridine [mitochondria] + Pi [mitochondria]
   Genes: NT5M

355. (arm)
   ADP + dITP → pmet_HMR_7878  (cytosol)
   Genes: NME1-NME2 or NME3 or NME4 or NME5 or NME7 or NME6 or NME1 or NME2

356. (No1)
   1.9841e-07 prot_Q13232 [extracellular] + pmet_HMR_7878 [cytosol] → ATP [cytosol] + dIDP [cytosol]
   Genes: NME3

357. (reversible) (arm)
   ATP + dIDP → pmet_HMR_7878_REV  (cytosol)
   Genes: NME1-NME2 or NME3 or NME4 or NME5 or NME7 or NME6 or NME1 or NME2

358. (reversible) (No1)
   1.0522e-06 prot_Q13232 [extracellular] + pmet_HMR_7878_REV [cytosol] → ADP [cytosol] + dITP [cytosol]
   Genes: NME3

359. (No1)
   dITP [cytosol] + H2O [cytosol] + 4.2735e-07 prot_Q9BY32 [extracellular] → dIMP [cytosol] + H+ [cytosol] + PPi [cytosol]
   Genes: ITPA

360. (No1)
   dIMP [cytosol] + H2O [cytosol] + 2.8607e-07 prot_Q8TCD5 [extracellular] → deoxyinosine [cytosol] + Pi [cytosol]
   Genes: NT5C

361. (reversible) (No2)
   1.0522e-06 prot_O00746 [extracellular] + pmet_HMR_7878_REV [cytosol] → ADP [cytosol] + dITP [cytosol]
   Genes: NME4

362. (reversible) (No3)
   1.0522e-06 prot_P56597 [extracellular] + pmet_HMR_7878_REV [cytosol] → ADP [cytosol] + dITP [cytosol]
   Genes: NME5

363. (reversible) (No4)
   1.0522e-06 prot_Q9Y5B8 [extracellular] + pmet_HMR_7878_REV [cytosol] → ADP [cytosol] + dITP [cytosol]
   Genes: NME7

364. (reversible) (No5)
   1.0522e-06 prot_O75414 [extracellular] + pmet_HMR_7878_REV [cytosol] → ADP [cytosol] + dITP [cytosol]
   Genes: NME6

365. (reversible) (No6)
   1.0522e-06 prot_P15531 [extracellular] + pmet_HMR_7878_REV [cytosol] → ADP [cytosol] + dITP [cytosol]
   Genes: NME1

366. (reversible) (No7)
   1.0522e-06 prot_P22392 [extracellular] + pmet_HMR_7878_REV [cytosol] → ADP [cytosol] + dITP [cytosol]
   Genes: NME2

367. (No2)
   1.9841e-07 prot_O00746 [extracellular] + pmet_HMR_7878 [cytosol] → ATP [cytosol] + dIDP [cytosol]
   Genes: NME4

368. (No3)
   1.9841e-07 prot_P56597 [extracellular] + pmet_HMR_7878 [cytosol] → ATP [cytosol] + dIDP [cytosol]
   Genes: NME5

369. (No4)
   1.9841e-07 prot_Q9Y5B8 [extracellular] + pmet_HMR_7878 [cytosol] → ATP [cytosol] + dIDP [cytosol]
   Genes: NME7

370. (No5)
   1.9841e-07 prot_O75414 [extracellular] + pmet_HMR_7878 [cytosol] → ATP [cytosol] + dIDP [cytosol]
   Genes: NME6

371. (No6)
   1.9841e-07 prot_P15531 [extracellular] + pmet_HMR_7878 [cytosol] → ATP [cytosol] + dIDP [cytosol]
   Genes: NME1

372. (No7)
   1.9841e-07 prot_P22392 [extracellular] + pmet_HMR_7878 [cytosol] → ATP [cytosol] + dIDP [cytosol]
   Genes: NME2

373. (arm)
   ADP + dITP → pmet_HMR_7881  (nucleus)
   Genes: NME1-NME2 or NME1 or NME2

374. (No1)
   1.9841e-07 prot_P15531 [extracellular] + pmet_HMR_7881 [nucleus] → ATP [nucleus] + dIDP [nucleus]
   Genes: NME1

375. (reversible) (arm)
   ATP + dIDP → pmet_HMR_7881_REV  (nucleus)
   Genes: NME1-NME2 or NME1 or NME2

376. (reversible) (No1)
   1.0522e-06 prot_P15531 [extracellular] + pmet_HMR_7881_REV [nucleus] → ADP [nucleus] + dITP [nucleus]
   Genes: NME1

377. (reversible) (No2)
   1.0522e-06 prot_P22392 [extracellular] + pmet_HMR_7881_REV [nucleus] → ADP [nucleus] + dITP [nucleus]
   Genes: NME2

378. (No2)
   1.9841e-07 prot_P22392 [extracellular] + pmet_HMR_7881 [nucleus] → ATP [nucleus] + dIDP [nucleus]
   Genes: NME2

379. (arm)
   ADP + dTTP → pmet_HMR_7886  (mitochondria)
   Genes: NME1-NME2 or NME3 or NME4 or NME5 or NME7 or AK9 or NME6 or NME1 or NME2

380. (No1)
   1.9841e-07 prot_Q13232 [extracellular] + pmet_HMR_7886 [mitochondria] → ATP [mitochondria] + dTDP [mitochondria]
   Genes: NME3

381. (reversible) (arm)
   ATP + dTDP → pmet_HMR_7886_REV  (mitochondria)
   Genes: NME1-NME2 or NME3 or NME4 or NME5 or NME7 or AK9 or NME6 or NME1 or NME2

382. (reversible) (No1)
   2.0886e-05 prot_Q13232 [extracellular] + pmet_HMR_7886_REV [mitochondria] → ADP [mitochondria] + dTTP [mitochondria]
   Genes: NME3

383. (reversible) (No2)
   2.0886e-05 prot_O00746 [extracellular] + pmet_HMR_7886_REV [mitochondria] → ADP [mitochondria] + dTTP [mitochondria]
   Genes: NME4

384. (reversible) (No3)
   2.0886e-05 prot_P56597 [extracellular] + pmet_HMR_7886_REV [mitochondria] → ADP [mitochondria] + dTTP [mitochondria]
   Genes: NME5

385. (reversible) (No4)
   2.0886e-05 prot_Q9Y5B8 [extracellular] + pmet_HMR_7886_REV [mitochondria] → ADP [mitochondria] + dTTP [mitochondria]
   Genes: NME7

386. (reversible) (No5)
   2.0886e-05 prot_Q5TCS8 [extracellular] + pmet_HMR_7886_REV [mitochondria] → ADP [mitochondria] + dTTP [mitochondria]
   Genes: AK9

387. (reversible) (No6)
   2.0886e-05 prot_O75414 [extracellular] + pmet_HMR_7886_REV [mitochondria] → ADP [mitochondria] + dTTP [mitochondria]
   Genes: NME6

388. (reversible) (No7)
   2.0886e-05 prot_P15531 [extracellular] + pmet_HMR_7886_REV [mitochondria] → ADP [mitochondria] + dTTP [mitochondria]
   Genes: NME1

389. (reversible) (No8)
   2.0886e-05 prot_P22392 [extracellular] + pmet_HMR_7886_REV [mitochondria] → ADP [mitochondria] + dTTP [mitochondria]
   Genes: NME2

390. (No2)
   1.9841e-07 prot_O00746 [extracellular] + pmet_HMR_7886 [mitochondria] → ATP [mitochondria] + dTDP [mitochondria]
   Genes: NME4

391. (No3)
   5.5556e-07 prot_P56597 [extracellular] + pmet_HMR_7886 [mitochondria] → ATP [mitochondria] + dTDP [mitochondria]
   Genes: NME5

392. (No4)
   1.9841e-07 prot_Q9Y5B8 [extracellular] + pmet_HMR_7886 [mitochondria] → ATP [mitochondria] + dTDP [mitochondria]
   Genes: NME7

393. (No5)
   5.5556e-07 prot_Q5TCS8 [extracellular] + pmet_HMR_7886 [mitochondria] → ATP [mitochondria] + dTDP [mitochondria]
   Genes: AK9

394. (No6)
   1.9841e-07 prot_O75414 [extracellular] + pmet_HMR_7886 [mitochondria] → ATP [mitochondria] + dTDP [mitochondria]
   Genes: NME6

395. (No7)
   1.9841e-07 prot_P15531 [extracellular] + pmet_HMR_7886 [mitochondria] → ATP [mitochondria] + dTDP [mitochondria]
   Genes: NME1

396. (No8)
   1.9841e-07 prot_P22392 [extracellular] + pmet_HMR_7886 [mitochondria] → ATP [mitochondria] + dTDP [mitochondria]
   Genes: NME2

397. (arm)
   ADP + dTTP → pmet_HMR_7887  (nucleus)
   Genes: NME1-NME2 or NME1 or NME2

398. (No1)
   1.9841e-07 prot_P15531 [extracellular] + pmet_HMR_7887 [nucleus] → ATP [nucleus] + dTDP [nucleus]
   Genes: NME1

399. (reversible) (arm)
   ATP + dTDP → pmet_HMR_7887_REV  (nucleus)
   Genes: NME1-NME2 or NME1 or NME2

400. (reversible) (No1)
   2.0886e-05 prot_P15531 [extracellular] + pmet_HMR_7887_REV [nucleus] → ADP [nucleus] + dTTP [nucleus]
   Genes: NME1

401. (reversible) (No2)
   2.0886e-05 prot_P22392 [extracellular] + pmet_HMR_7887_REV [nucleus] → ADP [nucleus] + dTTP [nucleus]
   Genes: NME2

402. (No2)
   1.9841e-07 prot_P22392 [extracellular] + pmet_HMR_7887 [nucleus] → ATP [nucleus] + dTDP [nucleus]
   Genes: NME2

403. (arm)
   ADP + dUTP → pmet_HMR_7889  (nucleus)
   Genes: NME1-NME2 or NME1 or NME2

404. (No1)
   1.9841e-07 prot_P15531 [extracellular] + pmet_HMR_7889 [nucleus] → ATP [nucleus] + dUDP [nucleus]
   Genes: NME1

405. (reversible) (arm)
   ATP + dUDP → pmet_HMR_7889_REV  (nucleus)
   Genes: NME1-NME2 or NME1 or NME2

406. (reversible) (No1)
   1.0522e-06 prot_P15531 [extracellular] + pmet_HMR_7889_REV [nucleus] → ADP [nucleus] + dUTP [nucleus]
   Genes: NME1

407. (No1)
   dUTP [nucleus] + H2O [nucleus] + 3.0292e-05 prot_P33316 [extracellular] → dUMP [nucleus] + H+ [nucleus] + PPi [nucleus]
   Genes: DUT

408. (reversible) (No2)
   1.0522e-06 prot_P22392 [extracellular] + pmet_HMR_7889_REV [nucleus] → ADP [nucleus] + dUTP [nucleus]
   Genes: NME2

409. (No2)
   1.9841e-07 prot_P22392 [extracellular] + pmet_HMR_7889 [nucleus] → ATP [nucleus] + dUDP [nucleus]
   Genes: NME2

410. (arm)
   ADP + dCTP → pmet_HMR_7890  (mitochondria)
   Genes: NME1-NME2 or NME3 or NME4 or NME5 or NME7 or AK9 or NME6 or NME1 or NME2

411. (No1)
   1.9841e-07 prot_Q13232 [extracellular] + pmet_HMR_7890 [mitochondria] → ATP [mitochondria] + dCDP [mitochondria]
   Genes: NME3

412. (reversible) (arm)
   ATP + dCDP → pmet_HMR_7890_REV  (mitochondria)
   Genes: NME1-NME2 or NME3 or NME4 or NME5 or NME7 or AK9 or NME6 or NME1 or NME2

413. (reversible) (No1)
   1.0522e-06 prot_Q13232 [extracellular] + pmet_HMR_7890_REV [mitochondria] → ADP [mitochondria] + dCTP [mitochondria]
   Genes: NME3

414. (reversible) (No2)
   1.0522e-06 prot_O00746 [extracellular] + pmet_HMR_7890_REV [mitochondria] → ADP [mitochondria] + dCTP [mitochondria]
   Genes: NME4

415. (reversible) (No3)
   1.0522e-06 prot_P56597 [extracellular] + pmet_HMR_7890_REV [mitochondria] → ADP [mitochondria] + dCTP [mitochondria]
   Genes: NME5

416. (reversible) (No4)
   1.0522e-06 prot_Q9Y5B8 [extracellular] + pmet_HMR_7890_REV [mitochondria] → ADP [mitochondria] + dCTP [mitochondria]
   Genes: NME7

417. (reversible) (No5)
   1.0522e-06 prot_Q5TCS8 [extracellular] + pmet_HMR_7890_REV [mitochondria] → ADP [mitochondria] + dCTP [mitochondria]
   Genes: AK9

418. (reversible) (No6)
   1.0522e-06 prot_O75414 [extracellular] + pmet_HMR_7890_REV [mitochondria] → ADP [mitochondria] + dCTP [mitochondria]
   Genes: NME6

419. (reversible) (No7)
   1.0522e-06 prot_P15531 [extracellular] + pmet_HMR_7890_REV [mitochondria] → ADP [mitochondria] + dCTP [mitochondria]
   Genes: NME1

420. (reversible) (No8)
   1.0522e-06 prot_P22392 [extracellular] + pmet_HMR_7890_REV [mitochondria] → ADP [mitochondria] + dCTP [mitochondria]
   Genes: NME2

421. (No2)
   1.9841e-07 prot_O00746 [extracellular] + pmet_HMR_7890 [mitochondria] → ATP [mitochondria] + dCDP [mitochondria]
   Genes: NME4

422. (No3)
   5.5556e-07 prot_P56597 [extracellular] + pmet_HMR_7890 [mitochondria] → ATP [mitochondria] + dCDP [mitochondria]
   Genes: NME5

423. (No4)
   1.9841e-07 prot_Q9Y5B8 [extracellular] + pmet_HMR_7890 [mitochondria] → ATP [mitochondria] + dCDP [mitochondria]
   Genes: NME7

424. (No5)
   5.5556e-07 prot_Q5TCS8 [extracellular] + pmet_HMR_7890 [mitochondria] → ATP [mitochondria] + dCDP [mitochondria]
   Genes: AK9

425. (No6)
   1.9841e-07 prot_O75414 [extracellular] + pmet_HMR_7890 [mitochondria] → ATP [mitochondria] + dCDP [mitochondria]
   Genes: NME6

426. (No7)
   1.9841e-07 prot_P15531 [extracellular] + pmet_HMR_7890 [mitochondria] → ATP [mitochondria] + dCDP [mitochondria]
   Genes: NME1

427. (No8)
   1.9841e-07 prot_P22392 [extracellular] + pmet_HMR_7890 [mitochondria] → ATP [mitochondria] + dCDP [mitochondria]
   Genes: NME2

428. (arm)
   ADP + ITP → pmet_HMR_7893  (nucleus)
   Genes: NME1-NME2 or NME1 or NME2

429. (No1)
   1.9841e-07 prot_P15531 [extracellular] + pmet_HMR_7893 [nucleus] → ATP [nucleus] + IDP [nucleus]
   Genes: NME1

430. (reversible) (arm)
   ATP + IDP → pmet_HMR_7893_REV  (nucleus)
   Genes: NME1-NME2 or NME1 or NME2

431. (reversible) (No1)
   1.0522e-06 prot_P15531 [extracellular] + pmet_HMR_7893_REV [nucleus] → ADP [nucleus] + ITP [nucleus]
   Genes: NME1

432. (reversible) (No2)
   1.0522e-06 prot_P22392 [extracellular] + pmet_HMR_7893_REV [nucleus] → ADP [nucleus] + ITP [nucleus]
   Genes: NME2

433. (No2)
   1.9841e-07 prot_P22392 [extracellular] + pmet_HMR_7893 [nucleus] → ATP [nucleus] + IDP [nucleus]
   Genes: NME2

434. (No1)
   ADP [mitochondria] + dCMP [mitochondria] + H+ [mitochondria] + 8.5208e-05 prot_P27707 [extracellular] → ATP [mitochondria] + deoxycytidine [mitochondria]
   Genes: DCK

435. (reversible) (No1)
   ATP [mitochondria] + deoxycytidine [mitochondria] + 0.00069444 prot_P27707 [extracellular] → ADP [mitochondria] + dCMP [mitochondria] + H+ [mitochondria]
   Genes: DCK

436. (No1)
   adenosine [cytosol] + Pi [cytosol] + 0.0001634 prot_P00491 [extracellular] → adenine [cytosol] + ribose-1-phosphate [cytosol]
   Genes: PNP

437. (reversible) (No1)
   adenine [cytosol] + ribose-1-phosphate [cytosol] + 2.5253e-06 prot_P00491 [extracellular] → adenosine [cytosol] + Pi [cytosol]
   Genes: PNP

Subsystem: Nucleotide metabolism